Terpenoid backbone biosynthesis in Staphylococcus aureus subsp aureus JH9
Subsystem of AGORA2 Staphylococcus aureus subsp aureus JH9, a genome-scale metabolic model of Staphylococcus aureus subsp aureus JH9, version 2.01. It holds 8 reactions and 5 genes.

1. 1-deoxy-D-xylulose 5-phosphate synthase, EC 4.1.3.37
   Glyceraldehyde 3-phosphate + H+ + Pyruvate -> CO2 + 1-deoxy-D-xylulose 5-phosphate  (cytosol)
   MetaNetX MNXR55306

2. geranylgeranyltranstransferase, EC 2.5.1.81
   2-trans,6-trans,10-trans-geranylgeranyl diphosphate(3-) + Isopentenyl diphosphate -> all-trans-Pentaprenyl diphosphate + Diphosphate  (cytosol)
   Genes: SAURJH9_RS08135 or SAURJH9_RS08145
   MetaNetX MNXR71442

3. trans-pentaprenyltranstransferase, EC 2.5.1.90
   Isopentenyl diphosphate + all-trans-Pentaprenyl diphosphate -> all-trans-Hexaprenyl diphosphate + Diphosphate  (cytosol)
   Genes: SAURJH9_RS08135 or SAURJH9_RS08145
   MetaNetX MNXR74519

4. trans-hexaprenyltranstransferase, EC 2.5.1.30
   all-trans-Hexaprenyl diphosphate + Isopentenyl diphosphate -> all-trans-Heptaprenyl diphosphate + Diphosphate  (cytosol)
   Genes: SAURJH9_RS08145 and SAURJH9_RS08135
   MetaNetX MNXR69238

5. all-trans-Heptaprenyltransferase, EC 2.5.1.90
   all-trans-Heptaprenyl diphosphate + Isopentenyl diphosphate -> all-trans-Octaprenyl diphosphate + Diphosphate  (cytosol)
   MetaNetX MNXR74518

6. 2-C-methyl-D-erythritol 4-phosphate cytidylyltransferase, EC 2.7.7.60
   2-C-methyl-D-erythritol 4-phosphate + CTP + H+ -> 4-(cytidine 5-diphospho)-2-C-methyl-D-erythritol + Diphosphate  (cytosol)
   Genes: SAURJH9_RS01245 or SAURJH9_RS01265
   MetaNetX MNXR69431

7. 4-(cytidine 5-diphospho)-2-C-methyl-D-erythritol kinase, EC 2.7.1.148
   4-(cytidine 5-diphospho)-2-C-methyl-D-erythritol + ATP -> 2-phospho-4-(cytidine 5-diphospho)-2-C-methyl-D-erythritol + ADP + H+  (cytosol)
   Genes: SAURJH9_RS02730
   MetaNetX MNXR1102

8. prenyl transferase, EC 2.5.1.30
   Farnesyl diphosphate + 4 Isopentenyl diphosphate -> all-trans-Heptaprenyl diphosphate + 4 Diphosphate  (cytosol)

Genes: SAURJH9_RS02730, SAURJH9_RS08135, SAURJH9_RS08145, SAURJH9_RS01245, SAURJH9_RS01265